Citrate cycle (TCA cycle) in Pseudomonas putida KT2440
Subsystem of RA5 (SystemsBioinformatics/pub-data), a genome-scale metabolic model of Pseudomonas putida KT2440. It holds 15 reactions and 23 genes.

1. (S)-malate:NAD+ oxidoreductase (R00342), EC 1.1.1.37, 1.1.1.299
   NAD+ + (S)-Malate <-> NADH + Oxaloacetate + H+  (system)
   Genes: PP_0654

2. Pyruvate:carbon-dioxide ligase (ADP-forming) (R00344), EC 6.4.1.1
   ATP + Pyruvate + HCO3- <-> ADP + Orthophosphate + Oxaloacetate  (system)
   Genes: PP_5346 or PP_5347 or PP_0558

3. acetyl-CoA:oxaloacetate C-acetyltransferase (thioester-hydrolysing) (R00351), EC 2.3.3.1, 2.3.3.3, 2.3.3.16
   CoA + Citrate <-> H2O + Acetyl-CoA + Oxaloacetate  (system)
   Genes: PP_4194

4. succinyl-CoA:acetate CoA-transferase (R10343), EC 2.8.3.18
   Acetate + Succinyl-CoA <-> Acetyl-CoA + Succinate  (system)
   Genes: PP_0154

5. Succinate:CoA ligase (ADP-forming) (R00405), EC 6.2.1.5
   ATP + CoA + Succinate <-> ADP + Orthophosphate + Succinyl-CoA  (system)
   Genes: PP_4185 or PP_4186

6. succinyl-CoA:enzyme N6-(dihydrolipoyl)lysine S-succinyltransferase (R02570), EC 2.3.1.61
   Succinyl-CoA + Enzyme N6-(dihydrolipoyl)lysine <-> CoA + [Dihydrolipoyllysine-residue succinyltransferase] S-succinyldihydrolipoyllysine  (system)
   Genes: PP_4188

7. succinate:quinone oxidoreductase (R02164), EC 1.3.5.1, 1.3.5.4
   Succinate + Quinone <-> Fumarate + Hydroquinone (C15603)  (system)
   Genes: PP_4191 or PP_4190

8. (S)-malate hydro-lyase (fumarate-forming) (R01082), EC 4.2.1.2
   (S)-Malate <-> H2O + Fumarate  (system)
   Genes: PP_0897 or PP_1755 or PP_0944

9. (S)-malate:quinone oxidoreductase (R00361), EC 1.1.5.4
   (S)-Malate + Quinone <-> Oxaloacetate + Hydroquinone (C15603)  (system)
   Genes: PP_1251 or PP_2925 or PP_0751

10. citrate hydro-lyase (cis-aconitate-forming) (R01325), EC 4.2.1.3
   Citrate <-> H2O + cis-Aconitate  (system)
   Genes: PP_2112 or PP_2336 or PP_2339

11. isocitrate hydro-lyase (cis-aconitate-forming) (R01900), EC 4.2.1.3
   Isocitrate <-> H2O + cis-Aconitate  (system)
   Genes: PP_2112 or PP_2336 or PP_2339

12. Isocitrate:NADP+ oxidoreductase (R01899), EC 1.1.1.42
   NADP+ + Isocitrate <-> NADPH + H+ + Oxalosuccinate  (system)
   Genes: PP_4011 or PP_4012

13. oxalosuccinate carboxy-lyase (2-oxoglutarate-forming) (R00268), EC 1.1.1.42
   Oxalosuccinate <-> CO2 + 2-Oxoglutarate  (system)
   Genes: PP_4011 or PP_4012

14. 2-Oxoglutarate:Thiamin diphosphate 2-oxidoreductase(decarboxylating (R00621), EC 1.2.4.2
   2-Oxoglutarate + Thiamin diphosphate -> CO2 + 3-Carboxy-1-hydroxypropyl-ThPP  (system)
   Genes: PP_4189

15. 3-Carboxy-1-hydroxypropyl-ThPP:lipoamde (R03316), EC 1.2.4.2
   3-Carboxy-1-hydroxypropyl-ThPP + Enzyme N6-(lipoyl)lysine -> Thiamin diphosphate + [Dihydrolipoyllysine-residue succinyltransferase] S-succinyldihydrolipoyllysine  (system)
   Genes: PP_4189